A KEGG organism pathway
Organism: Bifidobacterium animalis subsp. lactis ATCC 27673 (Prokaryotes > Bacteria > Actinomycetota > Bifidobacterium)
The steps and any description are KEGG's general ones. This genome's genes are matched to them by orthology.

Reaction sequence 1
1. D-Glucose 1-phosphate => dTDP-glucose. dTTP + D-Glucose 1-phosphate <=> Diphosphate + dTDP-glucose (R02328, EC 2.7.7.24). Catalysed by glucose-1-phosphate thymidylyltransferase: BLAC_06885.
2. dTDP-glucose => dTDP-4-oxo-6-deoxy-D-glucose. dTDP-glucose <=> dTDP-4-oxo-6-deoxy-D-glucose + H2O (R06513, EC 4.2.1.46). Catalysed by dTDP-glucose 4,6-dehydratase: BLAC_06895.
3. dTDP-4-oxo-6-deoxy-D-glucose <=> dTDP-4-dehydro-beta-L-rhamnose (R06514, EC 5.1.3.13). Catalysed by dTDP-4-dehydrorhamnose 3,5-epimerase/reductase: BLAC_06890.
4. dTDP-4-dehydro-beta-L-rhamnose => dTDP-L-rhamnose. dTDP-L-rhamnose + NADP+ <=> dTDP-4-dehydro-beta-L-rhamnose + NADPH + H+ (R02777, EC 1.1.1.133). Catalysed by dTDP-4-dehydrorhamnose 3,5-epimerase/reductase: BLAC_06890.

Name of this pathway: Polyketide sugar unit biosynthesis - Bifidobacterium animalis subsp. lactis ATCC 27673
KEGG pathway banl00523
Class: Metabolism > Metabolism of terpenoids and polyketides

Modules complete in this genome
- dTDP-L-Rha biosynthesis, Glc-1P => dTDP-L-Rha (M00793)
